One subsystem of Model Exported from COBRA Toolbox (emilpaulitz/PCM), a genome-scale metabolic model of an organism or community that the file does not name: 5926 reactions and 125 genes (part 23 of 225).

1260. photosystem II, EC 1.10.3.9
   2 H2O, water [chloroplast] + 4 H+, proton [chloroplast] + 4 Photon [chloroplast] + 2 Plastoquinone-9 [chloroplast] + 0.00847227 prot_G00024 [chloroplast] + 0.00585607 prot_G00137 [chloroplast] + 0.00852701 prot_G00232 [chloroplast] + 0.0043989 prot_G00284 [chloroplast] + 0.00411388 prot_G00503 [chloroplast] + 0.00354605 prot_G00579 [chloroplast] + 0.00334461 prot_G00816 [chloroplast] + 0.00721216 prot_G01079 [chloroplast] + 0.0106338 prot_G01365 [chloroplast] + 0.0033811 prot_G01568 [chloroplast] + 0.0266649 prot_G01619 [chloroplast] + 0.0170967 prot_G01673 [chloroplast] + 0.0118793 prot_G01726 [chloroplast] + 0.0144323 prot_P56761 [chloroplast] + 0.00342562 prot_P56779 [chloroplast] + 0.00150243 prot_P56781 [chloroplast] + 0.0025454 prot_P56782 [chloroplast] + 0.00239724 prot_P56790 [chloroplast] + 0.00163125 prot_P60129 [chloroplast] + 0.00139477 prot_P61839 [chloroplast] + 0.00161446 prot_P62095 [chloroplast] + 0.00152104 prot_P62100 [chloroplast] + 0.00138054 prot_P62109 [chloroplast] + 0.00172321 prot_P62113 [chloroplast] -> O2, oxygen [chloroplast] + 4 H+, proton [thylakoidLumen] + 2 Plastoquinol-9 [chloroplast]
   Genes: ATTanz_1_CG10040 and ATTanz_1_CG10500 and ATTanz_1_CG10940 and ATTanz_1_CG11250 and ATTanz_1_1G15490 and ATTanz_1_1G42390 and ATTanz_1_1G59910 and ATTanz_1_1G70640 and ATTanz_1_2G14190 and ATTanz_1_2G29960 and ATTanz_1_3G30260 and ATTanz_1_4G28350 and ATTanz_1_5G66040 and AtCg00070 and AtCg00080 and AtCg00220 and AtCg00270 and AtCg00300 and AtCg00550 and AtCg00560 and AtCg00570 and AtCg00580 and AtCg00690 and AtCg00700
   KEGG R09503; MetaNetX MNXR112923

1261. photosystem II, EC 1.10.3.9
   2 H2O, water [chloroplast] + 4 H+, proton [chloroplast] + 4 Photon [chloroplast] + 2 Plastoquinone-9 [chloroplast] + 0.00847227 prot_G00024 [chloroplast] + 0.00585607 prot_G00137 [chloroplast] + 0.00852701 prot_G00232 [chloroplast] + 0.0043989 prot_G00284 [chloroplast] + 0.00411388 prot_G00503 [chloroplast] + 0.00354605 prot_G00579 [chloroplast] + 0.00334461 prot_G00816 [chloroplast] + 0.00721216 prot_G01079 [chloroplast] + 0.0106338 prot_G01365 [chloroplast] + 0.0266649 prot_G01619 [chloroplast] + 0.0170967 prot_G01639 [chloroplast] + 0.0033811 prot_G01664 [chloroplast] + 0.0118793 prot_G01726 [chloroplast] + 0.0144323 prot_P56761 [chloroplast] + 0.00342562 prot_P56779 [chloroplast] + 0.00150243 prot_P56781 [chloroplast] + 0.0025454 prot_P56782 [chloroplast] + 0.00239724 prot_P56790 [chloroplast] + 0.00163125 prot_P60129 [chloroplast] + 0.00139477 prot_P61839 [chloroplast] + 0.00161446 prot_P62095 [chloroplast] + 0.00152104 prot_P62100 [chloroplast] + 0.00138054 prot_P62109 [chloroplast] + 0.00172321 prot_P62113 [chloroplast] -> O2, oxygen [chloroplast] + 4 H+, proton [thylakoidLumen] + 2 Plastoquinol-9 [chloroplast]
   Genes: ATTanz_1_CG10040 and ATTanz_1_CG10500 and ATTanz_1_CG10930 and ATTanz_1_CG11260 and ATTanz_1_1G15490 and ATTanz_1_1G42390 and ATTanz_1_1G59910 and ATTanz_1_1G70640 and ATTanz_1_2G14190 and ATTanz_1_2G29960 and ATTanz_1_3G30260 and ATTanz_1_4G28350 and ATTanz_1_5G66040 and AtCg00070 and AtCg00080 and AtCg00220 and AtCg00270 and AtCg00300 and AtCg00550 and AtCg00560 and AtCg00570 and AtCg00580 and AtCg00690 and AtCg00700
   KEGG R09503; MetaNetX MNXR112923

1262. photosystem II, EC 1.10.3.9
   2 H2O, water [chloroplast] + 4 H+, proton [chloroplast] + 4 Photon [chloroplast] + 2 Plastoquinone-9 [chloroplast] + 0.00847227 prot_G00024 [chloroplast] + 0.00585607 prot_G00137 [chloroplast] + 0.00852701 prot_G00232 [chloroplast] + 0.0043989 prot_G00284 [chloroplast] + 0.00411388 prot_G00503 [chloroplast] + 0.00354605 prot_G00579 [chloroplast] + 0.00334461 prot_G00816 [chloroplast] + 0.00721216 prot_G01079 [chloroplast] + 0.0106338 prot_G01365 [chloroplast] + 0.0162694 prot_G01576 [chloroplast] + 0.0266649 prot_G01619 [chloroplast] + 0.0033811 prot_G01722 [chloroplast] + 0.0118793 prot_G01726 [chloroplast] + 0.0144323 prot_P56761 [chloroplast] + 0.00342562 prot_P56779 [chloroplast] + 0.00150243 prot_P56781 [chloroplast] + 0.0025454 prot_P56782 [chloroplast] + 0.00239724 prot_P56790 [chloroplast] + 0.00163125 prot_P60129 [chloroplast] + 0.00139477 prot_P61839 [chloroplast] + 0.00161446 prot_P62095 [chloroplast] + 0.00152104 prot_P62100 [chloroplast] + 0.00138054 prot_P62109 [chloroplast] + 0.00172321 prot_P62113 [chloroplast] -> O2, oxygen [chloroplast] + 4 H+, proton [thylakoidLumen] + 2 Plastoquinol-9 [chloroplast]
   Genes: ATTanz_1_CG10040 and ATTanz_1_CG10500 and ATTanz_1_CG10730 and ATTanz_1_CG11460 and ATTanz_1_1G15490 and ATTanz_1_1G42390 and ATTanz_1_1G59910 and ATTanz_1_1G70640 and ATTanz_1_2G14190 and ATTanz_1_2G29960 and ATTanz_1_3G30260 and ATTanz_1_4G28350 and ATTanz_1_5G66040 and AtCg00070 and AtCg00080 and AtCg00220 and AtCg00270 and AtCg00300 and AtCg00550 and AtCg00560 and AtCg00570 and AtCg00580 and AtCg00690 and AtCg00700
   KEGG R09503; MetaNetX MNXR112923

1263. photosystem II, EC 1.10.3.9
   2 H2O, water [chloroplast] + 4 H+, proton [chloroplast] + 4 Photon [chloroplast] + 2 Plastoquinone-9 [chloroplast] + 0.00847227 prot_G00024 [chloroplast] + 0.00585607 prot_G00137 [chloroplast] + 0.00852701 prot_G00232 [chloroplast] + 0.0043989 prot_G00284 [chloroplast] + 0.00411388 prot_G00503 [chloroplast] + 0.00354605 prot_G00579 [chloroplast] + 0.00334461 prot_G00816 [chloroplast] + 0.00721216 prot_G01079 [chloroplast] + 0.0106338 prot_G01365 [chloroplast] + 0.0162694 prot_G01576 [chloroplast] + 0.0106965 prot_G01588 [chloroplast] + 0.0033811 prot_G01636 [chloroplast] + 0.0266649 prot_G01696 [chloroplast] + 0.0144323 prot_P56761 [chloroplast] + 0.00342562 prot_P56779 [chloroplast] + 0.00150243 prot_P56781 [chloroplast] + 0.0025454 prot_P56782 [chloroplast] + 0.00239724 prot_P56790 [chloroplast] + 0.00163125 prot_P60129 [chloroplast] + 0.00139477 prot_P61839 [chloroplast] + 0.00161446 prot_P62095 [chloroplast] + 0.00152104 prot_P62100 [chloroplast] + 0.00138054 prot_P62109 [chloroplast] + 0.00172321 prot_P62113 [chloroplast] -> O2, oxygen [chloroplast] + 4 H+, proton [thylakoidLumen] + 2 Plastoquinol-9 [chloroplast]
   Genes: ATTanz_1_CG10360 and ATTanz_1_CG10590 and ATTanz_1_CG10730 and ATTanz_1_CG11040 and ATTanz_1_1G15490 and ATTanz_1_1G42390 and ATTanz_1_1G59910 and ATTanz_1_1G70640 and ATTanz_1_2G14190 and ATTanz_1_2G29960 and ATTanz_1_3G30260 and ATTanz_1_4G28350 and ATTanz_1_5G66040 and AtCg00070 and AtCg00080 and AtCg00220 and AtCg00270 and AtCg00300 and AtCg00550 and AtCg00560 and AtCg00570 and AtCg00580 and AtCg00690 and AtCg00700
   KEGG R09503; MetaNetX MNXR112923

1264. photosystem II, EC 1.10.3.9
   2 H2O, water [chloroplast] + 4 H+, proton [chloroplast] + 4 Photon [chloroplast] + 2 Plastoquinone-9 [chloroplast] + 0.00847227 prot_G00024 [chloroplast] + 0.00585607 prot_G00137 [chloroplast] + 0.00852701 prot_G00232 [chloroplast] + 0.0043989 prot_G00284 [chloroplast] + 0.00411388 prot_G00503 [chloroplast] + 0.00354605 prot_G00579 [chloroplast] + 0.00334461 prot_G00816 [chloroplast] + 0.00721216 prot_G01079 [chloroplast] + 0.0106338 prot_G01365 [chloroplast] + 0.0162694 prot_G01576 [chloroplast] + 0.0118793 prot_G01589 [chloroplast] + 0.0033811 prot_G01664 [chloroplast] + 0.014829 prot_G01779 [chloroplast] + 0.0144323 prot_P56761 [chloroplast] + 0.00342562 prot_P56779 [chloroplast] + 0.00150243 prot_P56781 [chloroplast] + 0.0025454 prot_P56782 [chloroplast] + 0.00239724 prot_P56790 [chloroplast] + 0.00163125 prot_P60129 [chloroplast] + 0.00139477 prot_P61839 [chloroplast] + 0.00161446 prot_P62095 [chloroplast] + 0.00152104 prot_P62100 [chloroplast] + 0.00138054 prot_P62109 [chloroplast] + 0.00172321 prot_P62113 [chloroplast] -> O2, oxygen [chloroplast] + 4 H+, proton [thylakoidLumen] + 2 Plastoquinol-9 [chloroplast]
   Genes: ATTanz_1_CG10300 and ATTanz_1_CG10430 and ATTanz_1_CG10730 and ATTanz_1_CG11260 and ATTanz_1_1G15490 and ATTanz_1_1G42390 and ATTanz_1_1G59910 and ATTanz_1_1G70640 and ATTanz_1_2G14190 and ATTanz_1_2G29960 and ATTanz_1_3G30260 and ATTanz_1_4G28350 and ATTanz_1_5G66040 and AtCg00070 and AtCg00080 and AtCg00220 and AtCg00270 and AtCg00300 and AtCg00550 and AtCg00560 and AtCg00570 and AtCg00580 and AtCg00690 and AtCg00700
   KEGG R09503; MetaNetX MNXR112923

1265. photosystem II, EC 1.10.3.9
   2 H2O, water [chloroplast] + 4 H+, proton [chloroplast] + 4 Photon [chloroplast] + 2 Plastoquinone-9 [chloroplast] + 0.00847227 prot_G00024 [chloroplast] + 0.00585607 prot_G00137 [chloroplast] + 0.00852701 prot_G00232 [chloroplast] + 0.0043989 prot_G00284 [chloroplast] + 0.00411388 prot_G00503 [chloroplast] + 0.00354605 prot_G00579 [chloroplast] + 0.00334461 prot_G00816 [chloroplast] + 0.00721216 prot_G01079 [chloroplast] + 0.0106338 prot_G01365 [chloroplast] + 0.0162694 prot_G01576 [chloroplast] + 0.0033811 prot_G01664 [chloroplast] + 0.0266649 prot_G01698 [chloroplast] + 0.0118793 prot_G01706 [chloroplast] + 0.0144323 prot_P56761 [chloroplast] + 0.00342562 prot_P56779 [chloroplast] + 0.00150243 prot_P56781 [chloroplast] + 0.0025454 prot_P56782 [chloroplast] + 0.00239724 prot_P56790 [chloroplast] + 0.00163125 prot_P60129 [chloroplast] + 0.00139477 prot_P61839 [chloroplast] + 0.00161446 prot_P62095 [chloroplast] + 0.00152104 prot_P62100 [chloroplast] + 0.00138054 prot_P62109 [chloroplast] + 0.00172321 prot_P62113 [chloroplast] -> O2, oxygen [chloroplast] + 4 H+, proton [thylakoidLumen] + 2 Plastoquinol-9 [chloroplast]
   Genes: ATTanz_1_CG10190 and ATTanz_1_CG10540 and ATTanz_1_CG10730 and ATTanz_1_CG11260 and ATTanz_1_1G15490 and ATTanz_1_1G42390 and ATTanz_1_1G59910 and ATTanz_1_1G70640 and ATTanz_1_2G14190 and ATTanz_1_2G29960 and ATTanz_1_3G30260 and ATTanz_1_4G28350 and ATTanz_1_5G66040 and AtCg00070 and AtCg00080 and AtCg00220 and AtCg00270 and AtCg00300 and AtCg00550 and AtCg00560 and AtCg00570 and AtCg00580 and AtCg00690 and AtCg00700
   KEGG R09503; MetaNetX MNXR112923

1266. photosystem II, EC 1.10.3.9
   2 H2O, water [chloroplast] + 4 H+, proton [chloroplast] + 4 Photon [chloroplast] + 2 Plastoquinone-9 [chloroplast] + 0.00847227 prot_G00024 [chloroplast] + 0.00585607 prot_G00137 [chloroplast] + 0.00852701 prot_G00232 [chloroplast] + 0.0043989 prot_G00284 [chloroplast] + 0.00411388 prot_G00503 [chloroplast] + 0.00354605 prot_G00579 [chloroplast] + 0.00334461 prot_G00816 [chloroplast] + 0.00721216 prot_G01079 [chloroplast] + 0.0106338 prot_G01365 [chloroplast] + 0.0118793 prot_G01575 [chloroplast] + 0.0170967 prot_G01601 [chloroplast] + 0.0033811 prot_G01636 [chloroplast] + 0.0266649 prot_G01698 [chloroplast] + 0.0144323 prot_P56761 [chloroplast] + 0.00342562 prot_P56779 [chloroplast] + 0.00150243 prot_P56781 [chloroplast] + 0.0025454 prot_P56782 [chloroplast] + 0.00239724 prot_P56790 [chloroplast] + 0.00163125 prot_P60129 [chloroplast] + 0.00139477 prot_P61839 [chloroplast] + 0.00161446 prot_P62095 [chloroplast] + 0.00152104 prot_P62100 [chloroplast] + 0.00138054 prot_P62109 [chloroplast] + 0.00172321 prot_P62113 [chloroplast] -> O2, oxygen [chloroplast] + 4 H+, proton [thylakoidLumen] + 2 Plastoquinol-9 [chloroplast]
   Genes: ATTanz_1_CG10110 and ATTanz_1_CG10540 and ATTanz_1_CG11030 and ATTanz_1_CG11040 and ATTanz_1_1G15490 and ATTanz_1_1G42390 and ATTanz_1_1G59910 and ATTanz_1_1G70640 and ATTanz_1_2G14190 and ATTanz_1_2G29960 and ATTanz_1_3G30260 and ATTanz_1_4G28350 and ATTanz_1_5G66040 and AtCg00070 and AtCg00080 and AtCg00220 and AtCg00270 and AtCg00300 and AtCg00550 and AtCg00560 and AtCg00570 and AtCg00580 and AtCg00690 and AtCg00700
   KEGG R09503; MetaNetX MNXR112923

1267. photosystem II, EC 1.10.3.9
   2 H2O, water [chloroplast] + 4 H+, proton [chloroplast] + 4 Photon [chloroplast] + 2 Plastoquinone-9 [chloroplast] + 0.00847227 prot_G00024 [chloroplast] + 0.00585607 prot_G00137 [chloroplast] + 0.00852701 prot_G00232 [chloroplast] + 0.0043989 prot_G00284 [chloroplast] + 0.00411388 prot_G00503 [chloroplast] + 0.00354605 prot_G00579 [chloroplast] + 0.00334461 prot_G00816 [chloroplast] + 0.00721216 prot_G01079 [chloroplast] + 0.0106338 prot_G01365 [chloroplast] + 0.0033811 prot_G01568 [chloroplast] + 0.0266649 prot_G01696 [chloroplast] + 0.0170967 prot_G01717 [chloroplast] + 0.0118793 prot_G01726 [chloroplast] + 0.0144323 prot_P56761 [chloroplast] + 0.00342562 prot_P56779 [chloroplast] + 0.00150243 prot_P56781 [chloroplast] + 0.0025454 prot_P56782 [chloroplast] + 0.00239724 prot_P56790 [chloroplast] + 0.00163125 prot_P60129 [chloroplast] + 0.00139477 prot_P61839 [chloroplast] + 0.00161446 prot_P62095 [chloroplast] + 0.00152104 prot_P62100 [chloroplast] + 0.00138054 prot_P62109 [chloroplast] + 0.00172321 prot_P62113 [chloroplast] -> O2, oxygen [chloroplast] + 4 H+, proton [thylakoidLumen] + 2 Plastoquinol-9 [chloroplast]
   Genes: ATTanz_1_CG10040 and ATTanz_1_CG10590 and ATTanz_1_CG10940 and ATTanz_1_CG11150 and ATTanz_1_1G15490 and ATTanz_1_1G42390 and ATTanz_1_1G59910 and ATTanz_1_1G70640 and ATTanz_1_2G14190 and ATTanz_1_2G29960 and ATTanz_1_3G30260 and ATTanz_1_4G28350 and ATTanz_1_5G66040 and AtCg00070 and AtCg00080 and AtCg00220 and AtCg00270 and AtCg00300 and AtCg00550 and AtCg00560 and AtCg00570 and AtCg00580 and AtCg00690 and AtCg00700
   KEGG R09503; MetaNetX MNXR112923

1268. photosystem II, EC 1.10.3.9
   2 H2O, water [chloroplast] + 4 H+, proton [chloroplast] + 4 Photon [chloroplast] + 2 Plastoquinone-9 [chloroplast] + 0.00847227 prot_G00024 [chloroplast] + 0.00585607 prot_G00137 [chloroplast] + 0.00852701 prot_G00232 [chloroplast] + 0.0043989 prot_G00284 [chloroplast] + 0.00411388 prot_G00503 [chloroplast] + 0.00354605 prot_G00579 [chloroplast] + 0.00334461 prot_G00816 [chloroplast] + 0.00721216 prot_G01079 [chloroplast] + 0.0106338 prot_G01365 [chloroplast] + 0.0033811 prot_G01636 [chloroplast] + 0.0170967 prot_G01673 [chloroplast] + 0.0266649 prot_G01696 [chloroplast] + 0.0118793 prot_G01761 [chloroplast] + 0.0144323 prot_P56761 [chloroplast] + 0.00342562 prot_P56779 [chloroplast] + 0.00150243 prot_P56781 [chloroplast] + 0.0025454 prot_P56782 [chloroplast] + 0.00239724 prot_P56790 [chloroplast] + 0.00163125 prot_P60129 [chloroplast] + 0.00139477 prot_P61839 [chloroplast] + 0.00161446 prot_P62095 [chloroplast] + 0.00152104 prot_P62100 [chloroplast] + 0.00138054 prot_P62109 [chloroplast] + 0.00172321 prot_P62113 [chloroplast] -> O2, oxygen [chloroplast] + 4 H+, proton [thylakoidLumen] + 2 Plastoquinol-9 [chloroplast]
   Genes: ATTanz_1_CG10590 and ATTanz_1_CG11040 and ATTanz_1_CG11250 and ATTanz_1_CG12230 and ATTanz_1_1G15490 and ATTanz_1_1G42390 and ATTanz_1_1G59910 and ATTanz_1_1G70640 and ATTanz_1_2G14190 and ATTanz_1_2G29960 and ATTanz_1_3G30260 and ATTanz_1_4G28350 and ATTanz_1_5G66040 and AtCg00070 and AtCg00080 and AtCg00220 and AtCg00270 and AtCg00300 and AtCg00550 and AtCg00560 and AtCg00570 and AtCg00580 and AtCg00690 and AtCg00700
   KEGG R09503; MetaNetX MNXR112923

1269. photosystem II, EC 1.10.3.9
   2 H2O, water [chloroplast] + 4 H+, proton [chloroplast] + 4 Photon [chloroplast] + 2 Plastoquinone-9 [chloroplast] + 0.00847227 prot_G00024 [chloroplast] + 0.00585607 prot_G00137 [chloroplast] + 0.00852701 prot_G00232 [chloroplast] + 0.0043989 prot_G00284 [chloroplast] + 0.00411388 prot_G00503 [chloroplast] + 0.00354605 prot_G00579 [chloroplast] + 0.00334461 prot_G00816 [chloroplast] + 0.00721216 prot_G01079 [chloroplast] + 0.0106338 prot_G01365 [chloroplast] + 0.0170967 prot_G01639 [chloroplast] + 0.0266649 prot_G01696 [chloroplast] + 0.0118793 prot_G01726 [chloroplast] + 0.0033811 prot_G01740 [chloroplast] + 0.0144323 prot_P56761 [chloroplast] + 0.00342562 prot_P56779 [chloroplast] + 0.00150243 prot_P56781 [chloroplast] + 0.0025454 prot_P56782 [chloroplast] + 0.00239724 prot_P56790 [chloroplast] + 0.00163125 prot_P60129 [chloroplast] + 0.00139477 prot_P61839 [chloroplast] + 0.00161446 prot_P62095 [chloroplast] + 0.00152104 prot_P62100 [chloroplast] + 0.00138054 prot_P62109 [chloroplast] + 0.00172321 prot_P62113 [chloroplast] -> O2, oxygen [chloroplast] + 4 H+, proton [thylakoidLumen] + 2 Plastoquinol-9 [chloroplast]
   Genes: ATTanz_1_CG10040 and ATTanz_1_CG10590 and ATTanz_1_CG10930 and ATTanz_1_CG11160 and ATTanz_1_1G15490 and ATTanz_1_1G42390 and ATTanz_1_1G59910 and ATTanz_1_1G70640 and ATTanz_1_2G14190 and ATTanz_1_2G29960 and ATTanz_1_3G30260 and ATTanz_1_4G28350 and ATTanz_1_5G66040 and AtCg00070 and AtCg00080 and AtCg00220 and AtCg00270 and AtCg00300 and AtCg00550 and AtCg00560 and AtCg00570 and AtCg00580 and AtCg00690 and AtCg00700
   KEGG R09503; MetaNetX MNXR112923

1270. photosystem II, EC 1.10.3.9
   2 H2O, water [chloroplast] + 4 H+, proton [chloroplast] + 4 Photon [chloroplast] + 2 Plastoquinone-9 [chloroplast] + 0.00847227 prot_G00024 [chloroplast] + 0.00585607 prot_G00137 [chloroplast] + 0.00852701 prot_G00232 [chloroplast] + 0.0043989 prot_G00284 [chloroplast] + 0.00411388 prot_G00503 [chloroplast] + 0.00354605 prot_G00579 [chloroplast] + 0.00334461 prot_G00816 [chloroplast] + 0.00721216 prot_G01079 [chloroplast] + 0.0106338 prot_G01365 [chloroplast] + 0.0162694 prot_G01576 [chloroplast] + 0.0266649 prot_G01696 [chloroplast] + 0.0118793 prot_G01726 [chloroplast] + 0.0033811 prot_G01765 [chloroplast] + 0.0144323 prot_P56761 [chloroplast] + 0.00342562 prot_P56779 [chloroplast] + 0.00150243 prot_P56781 [chloroplast] + 0.0025454 prot_P56782 [chloroplast] + 0.00239724 prot_P56790 [chloroplast] + 0.00163125 prot_P60129 [chloroplast] + 0.00139477 prot_P61839 [chloroplast] + 0.00161446 prot_P62095 [chloroplast] + 0.00152104 prot_P62100 [chloroplast] + 0.00138054 prot_P62109 [chloroplast] + 0.00172321 prot_P62113 [chloroplast] -> O2, oxygen [chloroplast] + 4 H+, proton [thylakoidLumen] + 2 Plastoquinol-9 [chloroplast]
   Genes: ATTanz_1_CG10040 and ATTanz_1_CG10590 and ATTanz_1_CG10730 and ATTanz_1_CG11360 and ATTanz_1_1G15490 and ATTanz_1_1G42390 and ATTanz_1_1G59910 and ATTanz_1_1G70640 and ATTanz_1_2G14190 and ATTanz_1_2G29960 and ATTanz_1_3G30260 and ATTanz_1_4G28350 and ATTanz_1_5G66040 and AtCg00070 and AtCg00080 and AtCg00220 and AtCg00270 and AtCg00300 and AtCg00550 and AtCg00560 and AtCg00570 and AtCg00580 and AtCg00690 and AtCg00700
   KEGG R09503; MetaNetX MNXR112923

1271. photosystem II, EC 1.10.3.9
   2 H2O, water [chloroplast] + 4 H+, proton [chloroplast] + 4 Photon [chloroplast] + 2 Plastoquinone-9 [chloroplast] + 0.00847227 prot_G00024 [chloroplast] + 0.00585607 prot_G00137 [chloroplast] + 0.00852701 prot_G00232 [chloroplast] + 0.0043989 prot_G00284 [chloroplast] + 0.00411388 prot_G00503 [chloroplast] + 0.00354605 prot_G00579 [chloroplast] + 0.00334461 prot_G00816 [chloroplast] + 0.00721216 prot_G01079 [chloroplast] + 0.0106338 prot_G01365 [chloroplast] + 0.0033811 prot_G01568 [chloroplast] + 0.0118793 prot_G01589 [chloroplast] + 0.0170967 prot_G01639 [chloroplast] + 0.0266649 prot_G01698 [chloroplast] + 0.0144323 prot_P56761 [chloroplast] + 0.00342562 prot_P56779 [chloroplast] + 0.00150243 prot_P56781 [chloroplast] + 0.0025454 prot_P56782 [chloroplast] + 0.00239724 prot_P56790 [chloroplast] + 0.00163125 prot_P60129 [chloroplast] + 0.00139477 prot_P61839 [chloroplast] + 0.00161446 prot_P62095 [chloroplast] + 0.00152104 prot_P62100 [chloroplast] + 0.00138054 prot_P62109 [chloroplast] + 0.00172321 prot_P62113 [chloroplast] -> O2, oxygen [chloroplast] + 4 H+, proton [thylakoidLumen] + 2 Plastoquinol-9 [chloroplast]
   Genes: ATTanz_1_CG10300 and ATTanz_1_CG10540 and ATTanz_1_CG10930 and ATTanz_1_CG10940 and ATTanz_1_1G15490 and ATTanz_1_1G42390 and ATTanz_1_1G59910 and ATTanz_1_1G70640 and ATTanz_1_2G14190 and ATTanz_1_2G29960 and ATTanz_1_3G30260 and ATTanz_1_4G28350 and ATTanz_1_5G66040 and AtCg00070 and AtCg00080 and AtCg00220 and AtCg00270 and AtCg00300 and AtCg00550 and AtCg00560 and AtCg00570 and AtCg00580 and AtCg00690 and AtCg00700
   KEGG R09503; MetaNetX MNXR112923

1272. Ferredoxin:NADP+ oxidoreductase, EC 1.18.1.2
   NADP+ + H+, proton + 2 Reduced ferredoxin + 0.0159694 prot_G00212 + 0.0156477 prot_G01441 -> NADPH + 2 Oxidized ferredoxin  (chloroplast)
   Genes: ATTanz_1_1G28400 and ATTanz_1_5G65680
   KEGG R01195; MetaNetX MNXR99609

1273. photosystem II, EC 1.10.3.9
   2 H2O, water [chloroplast] + 4 H+, proton [chloroplast] + 4 Photon [chloroplast] + 2 Plastoquinone-9 [chloroplast] + 0.00847227 prot_G00024 [chloroplast] + 0.00585607 prot_G00137 [chloroplast] + 0.00852701 prot_G00232 [chloroplast] + 0.0043989 prot_G00284 [chloroplast] + 0.00411388 prot_G00503 [chloroplast] + 0.00354605 prot_G00579 [chloroplast] + 0.00334461 prot_G00816 [chloroplast] + 0.00721216 prot_G01079 [chloroplast] + 0.0106338 prot_G01365 [chloroplast] + 0.0033811 prot_G01568 [chloroplast] + 0.0118793 prot_G01706 [chloroplast] + 0.0170967 prot_G01717 [chloroplast] + 0.014829 prot_G01779 [chloroplast] + 0.0144323 prot_P56761 [chloroplast] + 0.00342562 prot_P56779 [chloroplast] + 0.00150243 prot_P56781 [chloroplast] + 0.0025454 prot_P56782 [chloroplast] + 0.00239724 prot_P56790 [chloroplast] + 0.00163125 prot_P60129 [chloroplast] + 0.00139477 prot_P61839 [chloroplast] + 0.00161446 prot_P62095 [chloroplast] + 0.00152104 prot_P62100 [chloroplast] + 0.00138054 prot_P62109 [chloroplast] + 0.00172321 prot_P62113 [chloroplast] -> O2, oxygen [chloroplast] + 4 H+, proton [thylakoidLumen] + 2 Plastoquinol-9 [chloroplast]
   Genes: ATTanz_1_CG10190 and ATTanz_1_CG10430 and ATTanz_1_CG10940 and ATTanz_1_CG11150 and ATTanz_1_1G15490 and ATTanz_1_1G42390 and ATTanz_1_1G59910 and ATTanz_1_1G70640 and ATTanz_1_2G14190 and ATTanz_1_2G29960 and ATTanz_1_3G30260 and ATTanz_1_4G28350 and ATTanz_1_5G66040 and AtCg00070 and AtCg00080 and AtCg00220 and AtCg00270 and AtCg00300 and AtCg00550 and AtCg00560 and AtCg00570 and AtCg00580 and AtCg00690 and AtCg00700
   KEGG R09503; MetaNetX MNXR112923

1274. photosystem II, EC 1.10.3.9
   2 H2O, water [chloroplast] + 4 H+, proton [chloroplast] + 4 Photon [chloroplast] + 2 Plastoquinone-9 [chloroplast] + 0.00847227 prot_G00024 [chloroplast] + 0.00585607 prot_G00137 [chloroplast] + 0.00852701 prot_G00232 [chloroplast] + 0.0043989 prot_G00284 [chloroplast] + 0.00411388 prot_G00503 [chloroplast] + 0.00354605 prot_G00579 [chloroplast] + 0.00334461 prot_G00816 [chloroplast] + 0.00721216 prot_G01079 [chloroplast] + 0.0106338 prot_G01365 [chloroplast] + 0.0170967 prot_G01639 [chloroplast] + 0.0118793 prot_G01706 [chloroplast] + 0.0033811 prot_G01740 [chloroplast] + 0.014829 prot_G01779 [chloroplast] + 0.0144323 prot_P56761 [chloroplast] + 0.00342562 prot_P56779 [chloroplast] + 0.00150243 prot_P56781 [chloroplast] + 0.0025454 prot_P56782 [chloroplast] + 0.00239724 prot_P56790 [chloroplast] + 0.00163125 prot_P60129 [chloroplast] + 0.00139477 prot_P61839 [chloroplast] + 0.00161446 prot_P62095 [chloroplast] + 0.00152104 prot_P62100 [chloroplast] + 0.00138054 prot_P62109 [chloroplast] + 0.00172321 prot_P62113 [chloroplast] -> O2, oxygen [chloroplast] + 4 H+, proton [thylakoidLumen] + 2 Plastoquinol-9 [chloroplast]
   Genes: ATTanz_1_CG10190 and ATTanz_1_CG10430 and ATTanz_1_CG10930 and ATTanz_1_CG11160 and ATTanz_1_1G15490 and ATTanz_1_1G42390 and ATTanz_1_1G59910 and ATTanz_1_1G70640 and ATTanz_1_2G14190 and ATTanz_1_2G29960 and ATTanz_1_3G30260 and ATTanz_1_4G28350 and ATTanz_1_5G66040 and AtCg00070 and AtCg00080 and AtCg00220 and AtCg00270 and AtCg00300 and AtCg00550 and AtCg00560 and AtCg00570 and AtCg00580 and AtCg00690 and AtCg00700
   KEGG R09503; MetaNetX MNXR112923

1275. photosystem II, EC 1.10.3.9
   2 H2O, water [chloroplast] + 4 H+, proton [chloroplast] + 4 Photon [chloroplast] + 2 Plastoquinone-9 [chloroplast] + 0.00847227 prot_G00024 [chloroplast] + 0.00585607 prot_G00137 [chloroplast] + 0.00852701 prot_G00232 [chloroplast] + 0.0043989 prot_G00284 [chloroplast] + 0.00411388 prot_G00503 [chloroplast] + 0.00354605 prot_G00579 [chloroplast] + 0.00334461 prot_G00816 [chloroplast] + 0.00721216 prot_G01079 [chloroplast] + 0.0106338 prot_G01365 [chloroplast] + 0.0162694 prot_G01576 [chloroplast] + 0.0118793 prot_G01706 [chloroplast] + 0.0033811 prot_G01765 [chloroplast] + 0.014829 prot_G01779 [chloroplast] + 0.0144323 prot_P56761 [chloroplast] + 0.00342562 prot_P56779 [chloroplast] + 0.00150243 prot_P56781 [chloroplast] + 0.0025454 prot_P56782 [chloroplast] + 0.00239724 prot_P56790 [chloroplast] + 0.00163125 prot_P60129 [chloroplast] + 0.00139477 prot_P61839 [chloroplast] + 0.00161446 prot_P62095 [chloroplast] + 0.00152104 prot_P62100 [chloroplast] + 0.00138054 prot_P62109 [chloroplast] + 0.00172321 prot_P62113 [chloroplast] -> O2, oxygen [chloroplast] + 4 H+, proton [thylakoidLumen] + 2 Plastoquinol-9 [chloroplast]
   Genes: ATTanz_1_CG10190 and ATTanz_1_CG10430 and ATTanz_1_CG10730 and ATTanz_1_CG11360 and ATTanz_1_1G15490 and ATTanz_1_1G42390 and ATTanz_1_1G59910 and ATTanz_1_1G70640 and ATTanz_1_2G14190 and ATTanz_1_2G29960 and ATTanz_1_3G30260 and ATTanz_1_4G28350 and ATTanz_1_5G66040 and AtCg00070 and AtCg00080 and AtCg00220 and AtCg00270 and AtCg00300 and AtCg00550 and AtCg00560 and AtCg00570 and AtCg00580 and AtCg00690 and AtCg00700
   KEGG R09503; MetaNetX MNXR112923

1276. photosystem II, EC 1.10.3.9
   2 H2O, water [chloroplast] + 4 H+, proton [chloroplast] + 4 Photon [chloroplast] + 2 Plastoquinone-9 [chloroplast] + 0.00847227 prot_G00024 [chloroplast] + 0.00585607 prot_G00137 [chloroplast] + 0.00852701 prot_G00232 [chloroplast] + 0.0043989 prot_G00284 [chloroplast] + 0.00411388 prot_G00503 [chloroplast] + 0.00354605 prot_G00579 [chloroplast] + 0.00334461 prot_G00816 [chloroplast] + 0.00721216 prot_G01079 [chloroplast] + 0.0106338 prot_G01365 [chloroplast] + 0.0033811 prot_G01568 [chloroplast] + 0.0118793 prot_G01589 [chloroplast] + 0.0170967 prot_G01601 [chloroplast] + 0.014829 prot_G01779 [chloroplast] + 0.0144323 prot_P56761 [chloroplast] + 0.00342562 prot_P56779 [chloroplast] + 0.00150243 prot_P56781 [chloroplast] + 0.0025454 prot_P56782 [chloroplast] + 0.00239724 prot_P56790 [chloroplast] + 0.00163125 prot_P60129 [chloroplast] + 0.00139477 prot_P61839 [chloroplast] + 0.00161446 prot_P62095 [chloroplast] + 0.00152104 prot_P62100 [chloroplast] + 0.00138054 prot_P62109 [chloroplast] + 0.00172321 prot_P62113 [chloroplast] -> O2, oxygen [chloroplast] + 4 H+, proton [thylakoidLumen] + 2 Plastoquinol-9 [chloroplast]
   Genes: ATTanz_1_CG10300 and ATTanz_1_CG10430 and ATTanz_1_CG10940 and ATTanz_1_CG11030 and ATTanz_1_1G15490 and ATTanz_1_1G42390 and ATTanz_1_1G59910 and ATTanz_1_1G70640 and ATTanz_1_2G14190 and ATTanz_1_2G29960 and ATTanz_1_3G30260 and ATTanz_1_4G28350 and ATTanz_1_5G66040 and AtCg00070 and AtCg00080 and AtCg00220 and AtCg00270 and AtCg00300 and AtCg00550 and AtCg00560 and AtCg00570 and AtCg00580 and AtCg00690 and AtCg00700
   KEGG R09503; MetaNetX MNXR112923

1277. photosystem II, EC 1.10.3.9
   2 H2O, water [chloroplast] + 4 H+, proton [chloroplast] + 4 Photon [chloroplast] + 2 Plastoquinone-9 [chloroplast] + 0.00847227 prot_G00024 [chloroplast] + 0.00585607 prot_G00137 [chloroplast] + 0.00852701 prot_G00232 [chloroplast] + 0.0043989 prot_G00284 [chloroplast] + 0.00411388 prot_G00503 [chloroplast] + 0.00354605 prot_G00579 [chloroplast] + 0.00334461 prot_G00816 [chloroplast] + 0.00721216 prot_G01079 [chloroplast] + 0.0106338 prot_G01365 [chloroplast] + 0.0118793 prot_G01589 [chloroplast] + 0.0033811 prot_G01636 [chloroplast] + 0.0170967 prot_G01639 [chloroplast] + 0.014829 prot_G01779 [chloroplast] + 0.0144323 prot_P56761 [chloroplast] + 0.00342562 prot_P56779 [chloroplast] + 0.00150243 prot_P56781 [chloroplast] + 0.0025454 prot_P56782 [chloroplast] + 0.00239724 prot_P56790 [chloroplast] + 0.00163125 prot_P60129 [chloroplast] + 0.00139477 prot_P61839 [chloroplast] + 0.00161446 prot_P62095 [chloroplast] + 0.00152104 prot_P62100 [chloroplast] + 0.00138054 prot_P62109 [chloroplast] + 0.00172321 prot_P62113 [chloroplast] -> O2, oxygen [chloroplast] + 4 H+, proton [thylakoidLumen] + 2 Plastoquinol-9 [chloroplast]
   Genes: ATTanz_1_CG10300 and ATTanz_1_CG10430 and ATTanz_1_CG10930 and ATTanz_1_CG11040 and ATTanz_1_1G15490 and ATTanz_1_1G42390 and ATTanz_1_1G59910 and ATTanz_1_1G70640 and ATTanz_1_2G14190 and ATTanz_1_2G29960 and ATTanz_1_3G30260 and ATTanz_1_4G28350 and ATTanz_1_5G66040 and AtCg00070 and AtCg00080 and AtCg00220 and AtCg00270 and AtCg00300 and AtCg00550 and AtCg00560 and AtCg00570 and AtCg00580 and AtCg00690 and AtCg00700
   KEGG R09503; MetaNetX MNXR112923

1278. photosystem II, EC 1.10.3.9
   2 H2O, water [chloroplast] + 4 H+, proton [chloroplast] + 4 Photon [chloroplast] + 2 Plastoquinone-9 [chloroplast] + 0.00847227 prot_G00024 [chloroplast] + 0.00585607 prot_G00137 [chloroplast] + 0.00852701 prot_G00232 [chloroplast] + 0.0043989 prot_G00284 [chloroplast] + 0.00411388 prot_G00503 [chloroplast] + 0.00354605 prot_G00579 [chloroplast] + 0.00334461 prot_G00816 [chloroplast] + 0.00721216 prot_G01079 [chloroplast] + 0.0106338 prot_G01365 [chloroplast] + 0.0033811 prot_G01568 [chloroplast] + 0.0170967 prot_G01601 [chloroplast] + 0.0266649 prot_G01698 [chloroplast] + 0.0118793 prot_G01706 [chloroplast] + 0.0144323 prot_P56761 [chloroplast] + 0.00342562 prot_P56779 [chloroplast] + 0.00150243 prot_P56781 [chloroplast] + 0.0025454 prot_P56782 [chloroplast] + 0.00239724 prot_P56790 [chloroplast] + 0.00163125 prot_P60129 [chloroplast] + 0.00139477 prot_P61839 [chloroplast] + 0.00161446 prot_P62095 [chloroplast] + 0.00152104 prot_P62100 [chloroplast] + 0.00138054 prot_P62109 [chloroplast] + 0.00172321 prot_P62113 [chloroplast] -> O2, oxygen [chloroplast] + 4 H+, proton [thylakoidLumen] + 2 Plastoquinol-9 [chloroplast]
   Genes: ATTanz_1_CG10190 and ATTanz_1_CG10540 and ATTanz_1_CG10940 and ATTanz_1_CG11030 and ATTanz_1_1G15490 and ATTanz_1_1G42390 and ATTanz_1_1G59910 and ATTanz_1_1G70640 and ATTanz_1_2G14190 and ATTanz_1_2G29960 and ATTanz_1_3G30260 and ATTanz_1_4G28350 and ATTanz_1_5G66040 and AtCg00070 and AtCg00080 and AtCg00220 and AtCg00270 and AtCg00300 and AtCg00550 and AtCg00560 and AtCg00570 and AtCg00580 and AtCg00690 and AtCg00700
   KEGG R09503; MetaNetX MNXR112923

1279. photosystem II, EC 1.10.3.9
   2 H2O, water [chloroplast] + 4 H+, proton [chloroplast] + 4 Photon [chloroplast] + 2 Plastoquinone-9 [chloroplast] + 0.00847227 prot_G00024 [chloroplast] + 0.00585607 prot_G00137 [chloroplast] + 0.00852701 prot_G00232 [chloroplast] + 0.0043989 prot_G00284 [chloroplast] + 0.00411388 prot_G00503 [chloroplast] + 0.00354605 prot_G00579 [chloroplast] + 0.00334461 prot_G00816 [chloroplast] + 0.00721216 prot_G01079 [chloroplast] + 0.0106338 prot_G01365 [chloroplast] + 0.0033811 prot_G01636 [chloroplast] + 0.0170967 prot_G01639 [chloroplast] + 0.0266649 prot_G01698 [chloroplast] + 0.0118793 prot_G01706 [chloroplast] + 0.0144323 prot_P56761 [chloroplast] + 0.00342562 prot_P56779 [chloroplast] + 0.00150243 prot_P56781 [chloroplast] + 0.0025454 prot_P56782 [chloroplast] + 0.00239724 prot_P56790 [chloroplast] + 0.00163125 prot_P60129 [chloroplast] + 0.00139477 prot_P61839 [chloroplast] + 0.00161446 prot_P62095 [chloroplast] + 0.00152104 prot_P62100 [chloroplast] + 0.00138054 prot_P62109 [chloroplast] + 0.00172321 prot_P62113 [chloroplast] -> O2, oxygen [chloroplast] + 4 H+, proton [thylakoidLumen] + 2 Plastoquinol-9 [chloroplast]
   Genes: ATTanz_1_CG10190 and ATTanz_1_CG10540 and ATTanz_1_CG10930 and ATTanz_1_CG11040 and ATTanz_1_1G15490 and ATTanz_1_1G42390 and ATTanz_1_1G59910 and ATTanz_1_1G70640 and ATTanz_1_2G14190 and ATTanz_1_2G29960 and ATTanz_1_3G30260 and ATTanz_1_4G28350 and ATTanz_1_5G66040 and AtCg00070 and AtCg00080 and AtCg00220 and AtCg00270 and AtCg00300 and AtCg00550 and AtCg00560 and AtCg00570 and AtCg00580 and AtCg00690 and AtCg00700
   KEGG R09503; MetaNetX MNXR112923

1280. photosystem II, EC 1.10.3.9
   2 H2O, water [chloroplast] + 4 H+, proton [chloroplast] + 4 Photon [chloroplast] + 2 Plastoquinone-9 [chloroplast] + 0.00847227 prot_G00024 [chloroplast] + 0.00585607 prot_G00137 [chloroplast] + 0.00852701 prot_G00232 [chloroplast] + 0.0043989 prot_G00284 [chloroplast] + 0.00411388 prot_G00503 [chloroplast] + 0.00354605 prot_G00579 [chloroplast] + 0.00334461 prot_G00816 [chloroplast] + 0.00721216 prot_G01079 [chloroplast] + 0.0106338 prot_G01365 [chloroplast] + 0.0170967 prot_G01601 [chloroplast] + 0.0033811 prot_G01664 [chloroplast] + 0.0266649 prot_G01696 [chloroplast] + 0.0118793 prot_G01761 [chloroplast] + 0.0144323 prot_P56761 [chloroplast] + 0.00342562 prot_P56779 [chloroplast] + 0.00150243 prot_P56781 [chloroplast] + 0.0025454 prot_P56782 [chloroplast] + 0.00239724 prot_P56790 [chloroplast] + 0.00163125 prot_P60129 [chloroplast] + 0.00139477 prot_P61839 [chloroplast] + 0.00161446 prot_P62095 [chloroplast] + 0.00152104 prot_P62100 [chloroplast] + 0.00138054 prot_P62109 [chloroplast] + 0.00172321 prot_P62113 [chloroplast] -> O2, oxygen [chloroplast] + 4 H+, proton [thylakoidLumen] + 2 Plastoquinol-9 [chloroplast]
   Genes: ATTanz_1_CG10590 and ATTanz_1_CG11030 and ATTanz_1_CG11260 and ATTanz_1_CG12230 and ATTanz_1_1G15490 and ATTanz_1_1G42390 and ATTanz_1_1G59910 and ATTanz_1_1G70640 and ATTanz_1_2G14190 and ATTanz_1_2G29960 and ATTanz_1_3G30260 and ATTanz_1_4G28350 and ATTanz_1_5G66040 and AtCg00070 and AtCg00080 and AtCg00220 and AtCg00270 and AtCg00300 and AtCg00550 and AtCg00560 and AtCg00570 and AtCg00580 and AtCg00690 and AtCg00700
   KEGG R09503; MetaNetX MNXR112923

1281. photosystem II, EC 1.10.3.9
   2 H2O, water [chloroplast] + 4 H+, proton [chloroplast] + 4 Photon [chloroplast] + 2 Plastoquinone-9 [chloroplast] + 0.00847227 prot_G00024 [chloroplast] + 0.00585607 prot_G00137 [chloroplast] + 0.00852701 prot_G00232 [chloroplast] + 0.0043989 prot_G00284 [chloroplast] + 0.00411388 prot_G00503 [chloroplast] + 0.00354605 prot_G00579 [chloroplast] + 0.00334461 prot_G00816 [chloroplast] + 0.00721216 prot_G01079 [chloroplast] + 0.0106338 prot_G01365 [chloroplast] + 0.0033811 prot_G01568 [chloroplast] + 0.0118793 prot_G01575 [chloroplast] + 0.0266649 prot_G01619 [chloroplast] + 0.0170967 prot_G01717 [chloroplast] + 0.0144323 prot_P56761 [chloroplast] + 0.00342562 prot_P56779 [chloroplast] + 0.00150243 prot_P56781 [chloroplast] + 0.0025454 prot_P56782 [chloroplast] + 0.00239724 prot_P56790 [chloroplast] + 0.00163125 prot_P60129 [chloroplast] + 0.00139477 prot_P61839 [chloroplast] + 0.00161446 prot_P62095 [chloroplast] + 0.00152104 prot_P62100 [chloroplast] + 0.00138054 prot_P62109 [chloroplast] + 0.00172321 prot_P62113 [chloroplast] -> O2, oxygen [chloroplast] + 4 H+, proton [thylakoidLumen] + 2 Plastoquinol-9 [chloroplast]
   Genes: ATTanz_1_CG10110 and ATTanz_1_CG10500 and ATTanz_1_CG10940 and ATTanz_1_CG11150 and ATTanz_1_1G15490 and ATTanz_1_1G42390 and ATTanz_1_1G59910 and ATTanz_1_1G70640 and ATTanz_1_2G14190 and ATTanz_1_2G29960 and ATTanz_1_3G30260 and ATTanz_1_4G28350 and ATTanz_1_5G66040 and AtCg00070 and AtCg00080 and AtCg00220 and AtCg00270 and AtCg00300 and AtCg00550 and AtCg00560 and AtCg00570 and AtCg00580 and AtCg00690 and AtCg00700
   KEGG R09503; MetaNetX MNXR112923

1282. photosystem II, EC 1.10.3.9
   2 H2O, water [chloroplast] + 4 H+, proton [chloroplast] + 4 Photon [chloroplast] + 2 Plastoquinone-9 [chloroplast] + 0.00847227 prot_G00024 [chloroplast] + 0.00585607 prot_G00137 [chloroplast] + 0.00852701 prot_G00232 [chloroplast] + 0.0043989 prot_G00284 [chloroplast] + 0.00411388 prot_G00503 [chloroplast] + 0.00354605 prot_G00579 [chloroplast] + 0.00334461 prot_G00816 [chloroplast] + 0.00721216 prot_G01079 [chloroplast] + 0.0106338 prot_G01365 [chloroplast] + 0.0118793 prot_G01575 [chloroplast] + 0.0266649 prot_G01619 [chloroplast] + 0.0170967 prot_G01639 [chloroplast] + 0.0033811 prot_G01740 [chloroplast] + 0.0144323 prot_P56761 [chloroplast] + 0.00342562 prot_P56779 [chloroplast] + 0.00150243 prot_P56781 [chloroplast] + 0.0025454 prot_P56782 [chloroplast] + 0.00239724 prot_P56790 [chloroplast] + 0.00163125 prot_P60129 [chloroplast] + 0.00139477 prot_P61839 [chloroplast] + 0.00161446 prot_P62095 [chloroplast] + 0.00152104 prot_P62100 [chloroplast] + 0.00138054 prot_P62109 [chloroplast] + 0.00172321 prot_P62113 [chloroplast] -> O2, oxygen [chloroplast] + 4 H+, proton [thylakoidLumen] + 2 Plastoquinol-9 [chloroplast]
   Genes: ATTanz_1_CG10110 and ATTanz_1_CG10500 and ATTanz_1_CG10930 and ATTanz_1_CG11160 and ATTanz_1_1G15490 and ATTanz_1_1G42390 and ATTanz_1_1G59910 and ATTanz_1_1G70640 and ATTanz_1_2G14190 and ATTanz_1_2G29960 and ATTanz_1_3G30260 and ATTanz_1_4G28350 and ATTanz_1_5G66040 and AtCg00070 and AtCg00080 and AtCg00220 and AtCg00270 and AtCg00300 and AtCg00550 and AtCg00560 and AtCg00570 and AtCg00580 and AtCg00690 and AtCg00700
   KEGG R09503; MetaNetX MNXR112923

Subsystem: Lightreactions